L-tyrosine degradation I in Faecalibacterium taiwanense
Subsystem of faecalibacterium_taiwanense (brovolia/bacmodel), a genome-scale metabolic model of Faecalibacterium taiwanense. It holds 13 reactions and 4 genes.

- H2O + Fumarylacetoacetate => H+ + Fumarate + Acetoacetate in the cytosol. 4-fumarylacetoacetate fumarylhydrolase (EC 3.7.1.2), encoded by scaffold4_size319973_17.
- L-Tyrosine + 4-methylthio 2-oxobutyrate <=> L-Methionine + p-hydroxyphenylpyruvate in the cytosol. methionine aminotransferase (EC 2.6.1.1, 2.6.1.57, 2.6.1.5, 2.6.1.27), encoded by scaffold1_size448814_217 or scaffold3_size318724_99 or scaffold4_size319973_3.
- L-Glutamate + 4-methylthio 2-oxobutyrate <=> 2-Oxoglutarate + L-Methionine in the cytosol. 2-keto-4-methylthiobutyrate transamination (EC 2.6.1.1, 2.6.1.57, 2.6.1.27), encoded by scaffold1_size448814_217 or scaffold3_size318724_99 or scaffold4_size319973_3. KEGG R07396; MetaNetX MNXR95923.
- 2-Oxoglutarate + L-Aspartate <=> L-Glutamate + Oxaloacetate in the cytosol. L-Aspartate:2-oxoglutarate aminotransferase (EC 2.6.1.1, 2.6.1.57, 2.6.1.27), encoded by scaffold1_size448814_217 or scaffold3_size318724_99 or scaffold4_size319973_3. KEGG R00355; MetaNetX MNXR96079.
- 2-Oxoglutarate + L-Tryptophan <=> L-Glutamate + Indolepyruvate in the cytosol. L-Tryptophan:2-oxoglutarate aminotransferase (EC 2.6.1.1, 2.6.1.57, 2.6.1.27), encoded by scaffold1_size448814_217 or scaffold3_size318724_99 or scaffold4_size319973_3. KEGG R00684; MetaNetX MNXR104947.
- 2-Oxoglutarate + L-Phenylalanine <=> L-Glutamate + Phenylpyruvate in the cytosol. L-Phenylalanine:2-oxoglutarate aminotransferase (EC 2.6.1.1, 2.6.1.57, 2.6.1.27), encoded by scaffold1_size448814_217 or scaffold3_size318724_99 or scaffold4_size319973_3. MetaNetX MNXR102631.
- 2-Oxoglutarate + L-Tyrosine <=> L-Glutamate + p-hydroxyphenylpyruvate in the cytosol. L-Tyrosine:2-oxoglutarate aminotransferase (EC 2.6.1.1, 2.6.1.57, 2.6.1.27), encoded by scaffold1_size448814_217 or scaffold3_size318724_99 or scaffold4_size319973_3. KEGG R00734; MetaNetX MNXR105000.
- 2-Oxoglutarate + L-Cysteine <=> L-Glutamate + Mercaptopyruvate in the cytosol. L-Cysteine:2-oxoglutarate aminotransferase (EC 2.6.1.1, 2.6.1.57, 2.6.1.27), encoded by scaffold1_size448814_217 or scaffold3_size318724_99 or scaffold4_size319973_3. KEGG R00895, R00896; MetaNetX MNXR96990.
- 2-Oxoglutarate + L-Cysteate <=> L-Glutamate + 3-Sulfopyruvate in the cytosol. L-Cysteate:2-oxoglutarate aminotransferase (EC 2.6.1.1, 2.6.1.57, 2.6.1.27), encoded by scaffold1_size448814_217 or scaffold3_size318724_99 or scaffold4_size319973_3. KEGG R02433; MetaNetX MNXR95161.
- 2-Oxoglutarate + 3-Sulfinoalanine <=> L-Glutamate + 3-Sulfinopyruvate in the cytosol. 3-Sulfino-L-alanine:2-oxoglutarate aminotransferase (EC 2.6.1.1, 2.6.1.57, 2.6.1.27), encoded by scaffold1_size448814_217 or scaffold3_size318724_99 or scaffold4_size319973_3. KEGG R02619; MetaNetX MNXR107620.
- 2-Oxoglutarate + 5-Hydroxy-L-tryptophan <=> L-Glutamate + 5-Hydroxyindolepyruvate in the cytosol. 5-Hydroxy-L-tryptophan:2-oxoglutarate aminotransferase (EC 2.6.1.1, 2.6.1.57, 2.6.1.27), encoded by scaffold1_size448814_217 or scaffold3_size318724_99 or scaffold4_size319973_3. MetaNetX MNXR107675.
- 2-Oxoglutarate + (2S,4R)-2-amino-4-hydroxypentanedioate <=> L-Glutamate + (2R)-2-hydroxy-4-oxopentanedioate in the cytosol. L-erythro-4-Hydroxyglutamate:2-oxoglutarate aminotransferase (EC 2.6.1.1, 2.6.1.57, 2.6.1.27), encoded by scaffold1_size448814_217 or scaffold3_size318724_99 or scaffold4_size319973_3.
- Oxaloacetate + Pretyrosine <=> L-Aspartate + Prephenate in the cytosol. L-arogenate:2-oxoglutarate aminotransferase (EC 2.6.1.1, 2.6.1.57, 2.6.1.27), encoded by scaffold1_size448814_217 or scaffold3_size318724_99 or scaffold4_size319973_3. KEGG R01731; MetaNetX MNXR107146.